A KEGG organism pathway
Organism: Domibacillus sp. DTU_2020_1001157_1_SI_ALB_TIR_016 (Prokaryotes > Bacteria > Bacilli > Domibacillus) (part 2 of 2)
Derived from the reference map by orthology, which does not show that the pathway is active here.

Reaction sequence 15
(10) Cobalt-dihydro-precorrin 6 => Cobalt-precorrin 7. Cobalt-dihydro-precorrin 6 + S-Adenosyl-L-methionine <=> Cobalt-precorrin 7 + S-Adenosyl-L-homocysteine + CO2 (R07774, EC 2.1.1.196). Catalysed by precorrin-6B C5,15-methyltransferase / cobalt-precorrin-6B C5,C15-methyltransferase: cbiE (RRU94_20650).
(11) Cobalt-precorrin 7 => Cobalt-precorrin 8. Cobalt-precorrin 7 + S-Adenosyl-L-methionine <=> Cobalt-precorrin 8 + S-Adenosyl-L-homocysteine (R07775, EC 2.1.1.289). Catalysed by precorrin-6B C5,15-methyltransferase / cobalt-precorrin-6B C5,C15-methyltransferase: cbiE.
(12) Cobalt-precorrin 8 <=> Cobyrinate (R05814, EC 5.4.99.60). Catalysed by precorrin-8X/cobalt-precorrin-8 methylmutase: RRU94_20660.
(13) Cobyrinate => Cob(II)yrinate a,c diamide. Cobyrinate + 2 L-Glutamine + 2 ATP + 2 H2O <=> Cob(II)yrinate a,c diamide + 2 L-Glutamate + 2 ADP + 2 Orthophosphate (R05815, EC 6.3.5.11). Catalysed by cobyrinic acid a,c-diamide synthase: RRU94_20630.

Reaction sequence 16
(1) L-Glutamate => L-Glutamyl-tRNA(Glu). tRNA(Glu) + L-Glutamate + ATP <=> L-Glutamyl-tRNA(Glu) + Diphosphate + AMP (R05578, EC 6.1.1.24). Catalysed by nondiscriminating glutamyl-tRNA synthetase: gltX (RRU94_25555).
(2) L-Glutamyl-tRNA(Glu) => (S)-4-Amino-5-oxopentanoate. Reaction R04109 (hemA), as in step 1 of reaction sequence 4.
(3) (S)-4-Amino-5-oxopentanoate => 5-Aminolevulinate. Reaction R02272 (hemL, RRU94_21900), as in step 2 of reaction sequence 4.
(4) 5-Aminolevulinate => Porphobilinogen. Reaction R00036 (hemB), as in step 3 of reaction sequence 4.
(5) Porphobilinogen => Hydroxymethylbilane. Reaction R00084 (hemC), as in step 4 of reaction sequence 4.
(6) Hydroxymethylbilane => Uroporphyrinogen III. Reaction R03165 (RRU94_13630, RRU94_13875), as in step 5 of reaction sequence 4.
(7) Uroporphyrinogen III => Coproporphyrinogen III. Reaction R03197 (hemE), as in step 6 of reaction sequence 4.
(8) Coproporphyrinogen III => Protoporphyrinogen IX. Coproporphyrinogen III + 2 S-Adenosyl-L-methionine <=> Protoporphyrinogen IX + 2 CO2 + 2 L-Methionine + 2 5'-Deoxyadenosine (R06895, EC 1.3.98.3). Catalysed by oxygen-independent coproporphyrinogen III oxidase: hemW (RRU94_14190).
(9) Protoporphyrinogen IX => Protoporphyrin. Protoporphyrinogen IX + 3 Oxygen <=> Protoporphyrin + 3 Hydrogen peroxide (R03222, EC 1.3.3.4). Catalysed by protoporphyrinogen/coproporphyrinogen III oxidase: hemG.
(10) Protoporphyrin => Heme. Protoporphyrin + Fe2+ <=> Heme + 2 H+ (R00310, EC 4.98.1.1). Catalysed by protoporphyrin/coproporphyrin ferrochelatase: hemH.

Reaction sequence 17 (genes listed for only part of it)
(1) Malonyl-[acyl-carrier protein] => Malonyl-[acp] methyl ester. Reaction R09543. No gene is listed for this step.
(2) Malonyl-[acp] methyl ester => 3-Ketoglutaryl-[acp] methyl ester. Malonyl-[acp] methyl ester + Malonyl-[acyl-carrier protein] <=> 3-Ketoglutaryl-[acp] methyl ester + CO2 + Acyl-carrier protein (R10115, EC 2.3.1.179). Catalysed by 3-oxoacyl-[acyl-carrier-protein] synthase II: fabF (RRU94_17135), RRU94_18405, fabF (RRU94_21385).
(3) 3-Ketoglutaryl-[acp] methyl ester => 3-Hydroxyglutaryl-[acp] methyl ester. 3-Ketoglutaryl-[acp] methyl ester + NADPH + H+ <=> 3-Hydroxyglutaryl-[acp] methyl ester + NADP+ (R10116, EC 1.1.1.100). Catalysed by 3-oxoacyl-[acyl-carrier protein] reductase: RRU94_00340, RRU94_02000, RRU94_02665, RRU94_09435, RRU94_09440, RRU94_15590, RRU94_19305, fabG (RRU94_19780).
(4) 3-Hydroxyglutaryl-[acp] methyl ester => Enoylglutaryl-[acp] methyl ester. 3-Hydroxyglutaryl-[acp] methyl ester <=> Enoylglutaryl-[acp] methyl ester + H2O (R10117, EC 4.2.1.59). Catalysed by 3-hydroxyacyl-[acyl-carrier-protein] dehydratase: fabZ (RRU94_10000).
(5) Enoylglutaryl-[acp] methyl ester => Glutaryl-[acp] methyl ester. Enoylglutaryl-[acp] methyl ester + NADPH + H+ <=> Glutaryl-[acp] methyl ester + NADP+ (R10118, EC 1.3.1.10). Catalysed by enoyl-[acyl-carrier protein] reductase I: fabI (RRU94_05595), fabI (RRU94_21265).
(6) Glutaryl-[acp] methyl ester => 3-Ketopimeloyl-[acp] methyl ester. Glutaryl-[acp] methyl ester + Malonyl-[acyl-carrier protein] <=> 3-Ketopimeloyl-[acp] methyl ester + CO2 + Acyl-carrier protein (R10119, EC 2.3.1.179). Catalysed by 3-oxoacyl-[acyl-carrier-protein] synthase II: fabF, RRU94_18405.
(7) 3-Ketopimeloyl-[acp] methyl ester => 3-Hydroxypimeloyl-[acp] methyl ester. 3-Ketopimeloyl-[acp] methyl ester + NADPH + H+ <=> 3-Hydroxypimeloyl-[acp] methyl ester + NADP+ (R10120, EC 1.1.1.100). Catalysed by 3-oxoacyl-[acyl-carrier protein] reductase: RRU94_00340, RRU94_02000, RRU94_02665, RRU94_09435, RRU94_09440, RRU94_15590, RRU94_19305, fabG.
(8) 3-Hydroxypimeloyl-[acp] methyl ester => Enoylpimeloyl-[acp] methyl ester. 3-Hydroxypimeloyl-[acp] methyl ester <=> Enoylpimeloyl-[acp] methyl ester + H2O (R10121, EC 4.2.1.59). Catalysed by 3-hydroxyacyl-[acyl-carrier-protein] dehydratase: fabZ.
(9) Enoylpimeloyl-[acp] methyl ester => Pimeloyl-[acyl-carrier protein] methyl ester. Enoylpimeloyl-[acp] methyl ester + NADPH + H+ <=> Pimeloyl-[acyl-carrier protein] methyl ester + NADP+ (R10122, EC 1.3.1.10). Catalysed by enoyl-[acyl-carrier protein] reductase I: fabI.
(10) Pimeloyl-[acyl-carrier protein] methyl ester => Pimeloyl-[acyl-carrier protein]. Reaction R09725. No gene is listed for this step.

Reaction sequence 18 (genes listed for only part of it)
(1) Sulfur-carrier protein => Adenylyl-[sulfur-carrier protein]. Sulfur-carrier protein + ATP <=> Adenylyl-[sulfur-carrier protein] + Diphosphate (R07459, EC 2.7.7.73). Catalysed by sulfur carrier protein ThiS adenylyltransferase: RRU94_23605.
(2) Adenylyl-[sulfur-carrier protein] => Thiocarboxy-[sulfur-carrier protein]. [Enzyme]-S-sulfanylcysteine + Adenylyl-[sulfur-carrier protein] + Reduced acceptor <=> AMP + Thiocarboxy-[sulfur-carrier protein] + [Enzyme]-cysteine + Acceptor (R07461, EC 2.8.1.4). Catalysed by tRNA uracil 4-sulfurtransferase: thiI (RRU94_13230).
(3) New starting compound: Glycine => Iminoglycine. Glycine + Oxygen <=> Iminoglycine + Hydrogen peroxide (R07463, EC 1.4.3.19). Catalysed by glycine oxidase: thiO (RRU94_23590).
(4) 1-Deoxy-D-xylulose 5-phosphate + Iminoglycine + Thiocarboxy-[sulfur-carrier protein] => 2-[(2R,5Z)-2-Carboxy-4-methylthiazol-5(2H)-ylidene]ethyl phosphate. 1-Deoxy-D-xylulose 5-phosphate + Iminoglycine + Thiocarboxy-[sulfur-carrier protein] <=> 2-[(2R,5Z)-2-Carboxy-4-methylthiazol-5(2H)-ylidene]ethyl phosphate + Sulfur-carrier protein + 2 H2O (R10247, EC 2.8.1.10). Catalysed by thiazole synthase: RRU94_23600.
(5) 2-[(2R,5Z)-2-Carboxy-4-methylthiazol-5(2H)-ylidene]ethyl phosphate <=> 2-(2-Carboxy-4-methylthiazol-5-yl)ethyl phosphate (R09977, EC 5.3.99.10). Catalysed by thiazole tautomerase (transcriptional regulator TenI): RRU94_23585.
(6) New starting compound: Aminoimidazole ribotide => 4-Amino-2-methyl-5-(phosphooxymethyl)pyrimidine. Aminoimidazole ribotide + S-Adenosyl-L-methionine <=> 4-Amino-2-methyl-5-(phosphooxymethyl)pyrimidine + 5'-Deoxyadenosine + L-Methionine + Formate + CO (R03472, EC 4.1.99.17). Catalysed by phosphomethylpyrimidine synthase: thiC (RRU94_21765).
(7) 4-Amino-2-methyl-5-(phosphooxymethyl)pyrimidine => 4-Amino-5-hydroxymethyl-2-methylpyrimidine diphosphate. ATP + 4-Amino-2-methyl-5-(phosphooxymethyl)pyrimidine <=> ADP + 4-Amino-5-hydroxymethyl-2-methylpyrimidine diphosphate (R04509, EC 2.7.4.7). Catalysed by hydroxymethylpyrimidine/phosphomethylpyrimidine kinase: thiD (RRU94_20555).
(8) 4-Amino-5-hydroxymethyl-2-methylpyrimidine diphosphate + 2-(2-Carboxy-4-methylthiazol-5-yl)ethyl phosphate => Thiamin monophosphate. 4-Amino-5-hydroxymethyl-2-methylpyrimidine diphosphate + 2-(2-Carboxy-4-methylthiazol-5-yl)ethyl phosphate <=> Thiamin monophosphate + Diphosphate + CO2 (R10712, EC 2.5.1.3). Catalysed by thiamine-phosphate pyrophosphorylase: thiE (RRU94_20550).
(9) Thiamin monophosphate => Thiamin diphosphate. Reaction R00617. No gene is listed for this step.

Reaction sequence 19 (genes listed for only part of it)
(1) Uroporphyrinogen III => Precorrin 2. Reaction R03194 (cobA), as in step 6 of reaction sequence 5.
(2) Precorrin 2 => Precorrin 3A. S-Adenosyl-L-methionine + Precorrin 2 <=> S-Adenosyl-L-homocysteine + Precorrin 3A + H+ (R03948, EC 2.1.1.130). Catalysed by precorrin-2/cobalt-factor-2 C20-methyltransferase: cobI.
(3) Precorrin 3A => Precorrin 3B. Reaction R05217. No gene is listed for this step.
(4) Precorrin 3B => Precorrin 4. Reaction R05180. No gene is listed for this step.
(5) Precorrin 4 => Precorrin 5. S-Adenosyl-L-methionine + Precorrin 4 <=> S-Adenosyl-L-homocysteine + Precorrin 5 (R05181, EC 2.1.1.133). Catalysed by precorrin-4/cobalt-precorrin-4 C11-methyltransferase: cobM.
(6) Precorrin 5 => Precorrin 6X. Reaction R05219. No gene is listed for this step.
(7) Precorrin 6X => Precorrin 6Y. Precorrin 6Y + NADP+ <=> Precorrin 6X + NADPH + H+ (R05150, EC 1.3.1.54). Catalysed by precorrin-6A/cobalt-precorrin-6A reductase: cobK.
(8) Precorrin 6Y => Precorrin 8X. 2 S-Adenosyl-L-methionine + Precorrin 6Y <=> 2 S-Adenosyl-L-homocysteine + Precorrin 8X + CO2 (R05149, EC 2.1.1.132). Catalysed by precorrin-6B C5,15-methyltransferase / cobalt-precorrin-6B C5,C15-methyltransferase: cbiE.
(9) Precorrin 8X <=> Hydrogenobyrinate (R05177, EC 5.4.99.61). Catalysed by precorrin-8X/cobalt-precorrin-8 methylmutase: RRU94_20660.
(10) Hydrogenobyrinate => Hydrogenobyrinate a,c diamide. Hydrogenobyrinate + 2 L-Glutamine + 2 ATP + 2 H2O <=> Hydrogenobyrinate a,c diamide + 2 Orthophosphate + 2 L-Glutamate + 2 ADP (R05224, EC 6.3.5.9). Catalysed by cobyrinic acid a,c-diamide synthase: RRU94_20630.
(11) Hydrogenobyrinate a,c diamide => Cob(II)yrinate a,c diamide. Reaction R05227. No gene is listed for this step.

Reaction sequence 20
(1) L-Glutamine => Carbamoyl phosphate. 2 ATP + L-Glutamine + HCO3- + H2O <=> 2 ADP + Orthophosphate + L-Glutamate + Carbamoyl phosphate (R00575, EC 6.3.5.5). Catalysed by carbamoyl-phosphate synthase large subunit: carB (RRU94_19925); carbamoyl-phosphate synthase small subunit: RRU94_19930.
(2) Carbamoyl phosphate => N-Carbamoyl-L-aspartate. Carbamoyl phosphate + L-Aspartate <=> Orthophosphate + N-Carbamoyl-L-aspartate (R01397, EC 2.1.3.2). Catalysed by aspartate carbamoyltransferase catalytic subunit: RRU94_19940.
(3) N-Carbamoyl-L-aspartate => (S)-Dihydroorotate. (S)-Dihydroorotate + H2O <=> N-Carbamoyl-L-aspartate (R01993, EC 3.5.2.3). Catalysed by dihydroorotase: RRU94_19935.
(4) (S)-Dihydroorotate => Orotate. (S)-Dihydroorotate + NAD+ <=> Orotate + H+ + NADH (R01869, EC 1.3.1.14). Catalysed by dihydroorotate dehydrogenase electron transfer subunit: RRU94_19920; dihydroorotate dehydrogenase (NAD+) catalytic subunit: RRU94_19915.
(5) Orotate + 5-Phospho-alpha-D-ribose 1-diphosphate => Orotidine 5'-phosphate. Orotidine 5'-phosphate + Diphosphate <=> Orotate + 5-Phospho-alpha-D-ribose 1-diphosphate (R01870, EC 2.4.2.10). Catalysed by orotate phosphoribosyltransferase: pyrE (RRU94_19905).
(6) Orotidine 5'-phosphate => UMP. Orotidine 5'-phosphate <=> UMP + CO2 (R00965, EC 4.1.1.23). Catalysed by orotidine-5'-phosphate decarboxylase: pyrF (RRU94_19910).

Reaction sequence 21 (genes listed for only part of it)
(1) L-Tryptophan => L-Formylkynurenine. L-Tryptophan + Oxygen <=> L-Formylkynurenine (R00678, EC 1.13.11.11). Catalysed by tryptophan 2,3-dioxygenase: kynA (RRU94_17920).
(2) L-Formylkynurenine => L-Kynurenine. L-Formylkynurenine + H2O <=> Formate + L-Kynurenine (R01959, EC 3.5.1.9). Catalysed by arylformamidase: kynB (RRU94_17915).
(3) L-Kynurenine => 3-Hydroxy-L-kynurenine. Reaction R01960. No gene is listed for this step.
(4) 3-Hydroxy-L-kynurenine => 3-Hydroxyanthranilate. 3-Hydroxy-L-kynurenine + H2O <=> 3-Hydroxyanthranilate + L-Alanine (R02668, EC 3.7.1.3). Catalysed by kynureninase: kynU (RRU94_17930).
(5) 3-Hydroxyanthranilate => 2-Amino-3-carboxymuconate semialdehyde. Reaction R02665. No gene is listed for this step.
(6) 2-Amino-3-carboxymuconate semialdehyde => Quinolinate. Quinolinate + H2O <=> 2-Amino-3-carboxymuconate semialdehyde (R04293). Non-enzymatic.
(7) Quinolinate => Nicotinate D-ribonucleotide. Reaction R03348 (nadC), as in step 3 of reaction sequence 8.
(8) Nicotinate D-ribonucleotide => Deamino-NAD+. Reaction R03005 (RRU94_14120), as in step 4 of reaction sequence 8.
(9) Deamino-NAD+ => NAD+. Reaction R00189 (nadE), as in step 5 of reaction sequence 8.

Reaction sequence 22 (genes listed for only part of it)
(1) Tetrahydrofolate => 5,10-Methylenetetrahydrofolate. 5,10-Methylenetetrahydrofolate + Glycine + H2O <=> Tetrahydrofolate + L-Serine (R00945, EC 2.1.2.1). Catalysed by glycine hydroxymethyltransferase: glyA (RRU94_09885).
(2) 5,10-Methylenetetrahydrofolate <=> 5,10-Methenyltetrahydrofolate. 5,10-Methylenetetrahydrofolate + NADP+ <=> 5,10-Methenyltetrahydrofolate + NADPH (R01220, EC 1.5.1.5). Catalysed by methylenetetrahydrofolate dehydrogenase (NADP+) / methenyltetrahydrofolate cyclohydrolase: folD (RRU94_14675).
(3) 5,10-Methenyltetrahydrofolate <=> 10-Formyltetrahydrofolate. 5,10-Methenyltetrahydrofolate + H2O <=> 10-Formyltetrahydrofolate + H+ (R01655, EC 3.5.4.9). Catalysed by methylenetetrahydrofolate dehydrogenase (NADP+) / methenyltetrahydrofolate cyclohydrolase: folD.
(4) 10-Formyltetrahydrofolate => Tetrahydrofolate. Reaction R00943. No gene is listed for this step.

Further reactions
* 2-Methoxy-6-all-trans-polyprenyl-1,4-benzoquinol => 5-Methoxy-2-methyl-3-(all-trans-polyprenyl)benzene-1,4-diol. S-Adenosyl-L-methionine + 2-Methoxy-6-all-trans-polyprenyl-1,4-benzoquinol <=> S-Adenosyl-L-homocysteine + 5-Methoxy-2-methyl-3-(all-trans-polyprenyl)benzene-1,4-diol (R09737, EC 2.1.1.201). Catalysed by demethylmenaquinone methyltransferase / 2-methoxy-6-polyprenyl-1,4-benzoquinol methylase: RRU94_15110.
* D-Glucose 1-phosphate => UDP-glucose. UTP + D-Glucose 1-phosphate <=> Diphosphate + UDP-glucose (R00289, EC 2.7.7.9). Catalysed by UTP--glucose-1-phosphate uridylyltransferase: galU (RRU94_10105), galU (RRU94_10210), galU (RRU94_10370), galU (RRU94_11830).
* UDP-glucose => UDP-glucuronate. UDP-glucose + H2O + 2 NAD+ <=> UDP-glucuronate + 2 NADH + 2 H+ (R00286, EC 1.1.1.22). Catalysed by UDPglucose 6-dehydrogenase: RRU94_00570.
* 2-Oxo-3-hydroxy-4-phosphobutanoate <=> O-Phospho-4-hydroxy-L-threonine. O-Phospho-4-hydroxy-L-threonine + 2-Oxoglutarate <=> 2-Oxo-3-hydroxy-4-phosphobutanoate + L-Glutamate (R05085, EC 2.6.1.52). Catalysed by phosphoserine aminotransferase: serC (RRU94_10640).
* Thiamin monophosphate => Thiamine. Thiamin monophosphate + H2O <=> Thiamine + Orthophosphate (R02135, EC 3.1.3.1). Catalysed by alkaline phosphatase: RRU94_05575, RRU94_07300.
* Thiamine => Thiamin diphosphate. ATP + Thiamine <=> AMP + Thiamin diphosphate (R00619, EC 2.7.6.2). Catalysed by thiamine pyrophosphokinase: RRU94_19820.
* Pimelate => Pimeloyl-CoA. ATP + Pimelate + CoA <=> AMP + Diphosphate + Pimeloyl-CoA (R03209, EC 6.2.1.14). Catalysed by 6-carboxyhexanoate--CoA ligase: bioW (RRU94_17185).
* Phosphoenolpyruvate => (2R)-O-Phospho-3-sulfolactate. (2R)-O-Phospho-3-sulfolactate <=> Sulfite + Phosphoenolpyruvate (R07476, EC 4.4.1.19). Catalysed by phosphosulfolactate synthase: RRU94_12500.
* (2R)-O-Phospho-3-sulfolactate => (2R)-3-Sulfolactate. (2R)-O-Phospho-3-sulfolactate + H2O <=> (2R)-3-Sulfolactate + Orthophosphate (R05789, EC 3.1.3.71). Catalysed by 2-phosphosulfolactate phosphatase: RRU94_12495.
* Long-chain acyl-[acyl-carrier protein] => Pimeloyl-[acyl-carrier protein]. Long-chain acyl-[acyl-carrier protein] + 2 Reduced flavodoxin + 3 Oxygen <=> Pimeloyl-[acyl-carrier protein] + n-Alkanal + 2 Oxidized flavodoxin + 3 H2O (R10123, EC 1.14.14.46). Catalysed by pimeloyl-[acyl-carrier protein] synthase: RRU94_17210.
* 8-Amino-7-(carboxyamino)nonanoate => Dethiobiotin. 8-Amino-7-(carboxyamino)nonanoate + ATP <=> Dethiobiotin + ADP + Orthophosphate (R12934, EC 6.3.3.3). Catalysed by dethiobiotin synthetase: bioD.
* [Lipoyl-carrier protein E2]-N6-octanoyl-L-lysine => Enzyme N6-(dihydrolipoyl)lysine. [Lipoyl-carrier protein E2]-N6-octanoyl-L-lysine + [Fe-S] cluster scaffold protein carrying a [4Fe-4S]2+ cluster + 2 S-Adenosyl-L-methionine + 2 Reduced [2Fe-2S] ferredoxin + 8 H+ <=> Enzyme N6-(dihydrolipoyl)lysine + [Fe-S] cluster scaffold protein + 2 Hydrogen sulfide + 4 Fe2+ + 2 L-Methionine + 2 5'-Deoxyadenosine + 2 Oxidized [2Fe-2S] ferredoxin (R12423, EC 2.8.1.8). Catalysed by lipoyl synthase: lipA.
* D-Ribose 5-phosphate + D-Glyceraldehyde 3-phosphate + L-Glutamine => Pyridoxal phosphate. D-Ribose 5-phosphate + D-Glyceraldehyde 3-phosphate + L-Glutamine <=> Pyridoxal phosphate + L-Glutamate + 3 H2O + Orthophosphate (R10089, EC 4.3.3.6). Catalysed by pyridoxal 5'-phosphate synthase pdxS subunit: pdxS (RRU94_08390); pyridoxal 5'-phosphate synthase pdxT subunit: pdxT (RRU94_08385).
* 4-Amino-4-deoxychorismate => 4-Aminobenzoate. 4-Amino-4-deoxychorismate <=> 4-Aminobenzoate + Pyruvate (R05553, EC 4.1.3.38). Catalysed by 4-amino-4-deoxychorismate lyase: pabC (RRU94_22485).
* Phylloquinone => Phylloquinol. Phylloquinone + NADH + H+ <=> Phylloquinol + NAD+ (R03816, EC 1.6.5.2). Catalysed by NAD(P)H dehydrogenase (quinone): RRU94_03245, RRU94_21135; NAD(P)H dehydrogenase (quinone): wrbA (RRU94_21735); NAD(P)H dehydrogenase (quinone): RRU94_03270.
* Heme => Heme O. Heme + H2O + trans,trans-Farnesyl diphosphate <=> Heme O + Diphosphate (R07411, EC 2.5.1.141). Catalysed by heme o synthase: cyoE (RRU94_20195).
* Heme O => Heme A. Heme O + H2O + 2 Acceptor <=> Heme A + 2 Reduced acceptor (R07412, EC 1.17.99.9). Catalysed by heme a synthase: RRU94_20200.
* GTP => 7,8-Dihydroneopterin 3'-triphosphate. GTP + H2O <=> 7,8-Dihydroneopterin 3'-triphosphate + Formate (R00424, EC 3.5.4.16). Catalysed by GTP cyclohydrolase IA: folE.
* 7,8-Dihydroneopterin 3'-triphosphate => 6-Pyruvoyltetrahydropterin. 7,8-Dihydroneopterin 3'-triphosphate <=> 6-Pyruvoyltetrahydropterin + Triphosphate (R04286, EC 4.2.3.12). Catalysed by 6-pyruvoyltetrahydropterin/6-carboxytetrahydropterin synthase: RRU94_03180, queD (RRU94_12725).
* 4-Methyl-5-(2-phosphooxyethyl)thiazole + 4-Amino-5-hydroxymethyl-2-methylpyrimidine diphosphate => Thiamin monophosphate. 4-Amino-5-hydroxymethyl-2-methylpyrimidine diphosphate + 4-Methyl-5-(2-phosphooxyethyl)thiazole <=> Diphosphate + Thiamin monophosphate (R03223, EC 2.5.1.3). Catalysed by thiamine-phosphate pyrophosphorylase: thiE.
* Menaquinone => Menaquinol. Menaquinone + H+ + NADH <=> Menaquinol + NAD+ (R02964, EC 1.6.5.2). Catalysed by NAD(P)H dehydrogenase (quinone): RRU94_03245, RRU94_21135; NAD(P)H dehydrogenase (quinone): wrbA; NAD(P)H dehydrogenase (quinone): RRU94_03270.
* NAD+ => NADP+. ATP + NAD+ <=> ADP + NADP+ (R00104, EC 2.7.1.23). Catalysed by NAD+ kinase: RRU94_16240, RRU94_21280.
* Dihydrofolate <=> Folate. Dihydrofolate + NAD+ <=> Folate + NADH + H+ (R02235, EC 1.5.1.3). Catalysed by dihydrofolate reductase: RRU94_15500.
* Folate => Tetrahydrofolate. Tetrahydrofolate + 2 NAD+ <=> Folate + 2 NADH + 2 H+ (R00937, EC 1.5.1.3). Catalysed by dihydrofolate reductase: RRU94_15500.
* Tetrahydrofolate <=> THF-L-glutamate. ATP + Tetrahydrofolate + L-Glutamate <=> ADP + Orthophosphate + THF-L-glutamate (R00942, EC 6.3.2.17). Catalysed by dihydrofolate synthase / folylpolyglutamate synthase: RRU94_13660.
* Folate => Tetrahydrofolate. Tetrahydrofolate + 2 NADP+ <=> Folate + 2 NADPH + 2 H+ (R00940, EC 1.5.1.3). Catalysed by dihydrofolate reductase: RRU94_15500.
* Dihydrofolate <=> Folate. Dihydrofolate + NADP+ <=> Folate + NADPH + H+ (R02236, EC 1.5.1.3). Catalysed by dihydrofolate reductase: RRU94_15500.
* Thiamine => 5-(2-Hydroxyethyl)-4-methylthiazole + 4-Amino-5-hydroxymethyl-2-methylpyrimidine. Thiamine + H2O <=> 4-Amino-5-hydroxymethyl-2-methylpyrimidine + 5-(2-Hydroxyethyl)-4-methylthiazole + H+ (R02133, EC 3.5.99.2). Catalysed by thiaminase (transcriptional activator TenA): tenA (RRU94_22670).
* 4-Amino-5-hydroxymethyl-2-methylpyrimidine => 4-Amino-2-methyl-5-(phosphooxymethyl)pyrimidine. ATP + 4-Amino-5-hydroxymethyl-2-methylpyrimidine <=> ADP + 4-Amino-2-methyl-5-(phosphooxymethyl)pyrimidine (R03471, EC 2.7.1.49). Catalysed by hydroxymethylpyrimidine/phosphomethylpyrimidine kinase: thiD.
* 5-(2-Hydroxyethyl)-4-methylthiazole => 4-Methyl-5-(2-phosphooxyethyl)thiazole. ATP + 5-(2-Hydroxyethyl)-4-methylthiazole <=> ADP + 4-Methyl-5-(2-phosphooxyethyl)thiazole (R04448, EC 2.7.1.50). Catalysed by hydroxyethylthiazole kinase: thiM (RRU94_20560).
* Enzyme N6-(dihydrolipoyl)lysine <=> Enzyme N6-(lipoyl)lysine. Enzyme N6-(dihydrolipoyl)lysine + NAD+ <=> Enzyme N6-(lipoyl)lysine + NADH + H+ (R07618, EC 1.8.1.4). Catalysed by dihydrolipoyl dehydrogenase: lpdA (RRU94_09390), lpdA (RRU94_14750), lpdA (RRU94_20295).
* Pyridoxal <=> Pyridoxal phosphate. ATP + Pyridoxal <=> ADP + Pyridoxal phosphate (R00174, EC 2.7.1.35). Catalysed by pyridoxine kinase: pdxK (RRU94_09650).
* L-Methionine => S-Adenosyl-L-methionine. Orthophosphate + Diphosphate + S-Adenosyl-L-methionine <=> ATP + L-Methionine + H2O (R00177, EC 2.5.1.6). Catalysed by S-adenosylmethionine synthetase: metK (RRU94_13005).
* Nicotinate => Nicotinate D-ribonucleotide. Nicotinate D-ribonucleotide + Diphosphate + ADP + Orthophosphate <=> Nicotinate + 5-Phospho-alpha-D-ribose 1-diphosphate + ATP + H2O + H+ (R01724, EC 6.3.4.21). Catalysed by nicotinate phosphoribosyltransferase: RRU94_20615, RRU94_23695.
* Cob(I)alamin => Cobamide coenzyme. ATP + Cob(I)alamin <=> Triphosphate + Cobamide coenzyme (R01492, EC 2.5.1.17). Catalysed by cob(I)alamin adenosyltransferase: RRU94_22415.
* Pyridoxine <=> Pyridoxine phosphate. ATP + Pyridoxine <=> ADP + Pyridoxine phosphate (R01909, EC 2.7.1.35). Catalysed by pyridoxine kinase: pdxK.
* 3-(4-Hydroxyphenyl)pyruvate => Homogentisate. 3-(4-Hydroxyphenyl)pyruvate + Oxygen <=> Homogentisate + CO2 (R02521, EC 1.13.11.27). Catalysed by 4-hydroxyphenylpyruvate dioxygenase: hppD (RRU94_00890).
* L-Cysteine => [Enzyme]-S-sulfanylcysteine. [Enzyme]-cysteine + L-Cysteine <=> [Enzyme]-S-sulfanylcysteine + L-Alanine (R07460, EC 2.8.1.7). Catalysed by cysteine desulfurase: RRU94_13225, RRU94_13835, RRU94_14005.
* Reduced FMN => Dimethylbenzimidazole. Reduced FMN + Oxygen <=> Dimethylbenzimidazole + D-Erythrose 4-phosphate + H2O (R09083, EC 1.13.11.79). Catalysed by 5,6-dimethylbenzimidazole synthase: bluB (RRU94_01550).
* Octanoic acid => [Lipoyl-carrier protein E2]-N6-octanoyl-L-lysine. ATP + Octanoic acid + Lipoyl-carrier protein E2 <=> [Lipoyl-carrier protein E2]-N6-octanoyl-L-lysine + AMP + Diphosphate (R12429, EC 6.3.1.20). Catalysed by lipoate---protein ligase: RRU94_22265.
* 7,8-Dihydrobiopterin => Tetrahydrobiopterin. Tetrahydrobiopterin + NADP+ <=> 7,8-Dihydrobiopterin + NADPH + H+ (R11765, EC 1.5.1.3). Catalysed by dihydrofolate reductase: RRU94_15500.
* THF-polyglutamate <=> THF-polyglutamate. ATP + THF-polyglutamate(n) + L-Glutamate <=> ADP + Orthophosphate + THF-polyglutamate(n+1) (R04241, EC 6.3.2.17). Catalysed by dihydrofolate synthase / folylpolyglutamate synthase: RRU94_13660.

The pathway described above: Biosynthesis of cofactors - Domibacillus sp. DTU_2020_1001157_1_SI_ALB_TIR_016
KEGG pathway dom01240

Modules complete in this genome
* Riboflavin biosynthesis, plants and bacteria, GTP => riboflavin/FMN/FAD (M00125)
* Tetrahydrofolate biosynthesis, GTP => THF (M00126)
* Adenine ribonucleotide biosynthesis, IMP => ADP,ATP (M00049)
* Pyrimidine ribonucleotide biosynthesis, UMP => UDP/UTP,CDP/CTP (M00052)
* NAD biosynthesis, aspartate => quinolinate => NAD (M00115)
* Menaquinone biosynthesis, chorismate (+ polyprenyl-PP) => menaquinol (M00116)
* Pantothenate biosynthesis, valine/L-aspartate => pantothenate (M00119)
* Coenzyme A biosynthesis, pantothenate => CoA (M00120)
* Cobalamin biosynthesis, cobyrinate a,c-diamide => cobalamin (M00122)
* Biotin biosynthesis, pimeloyl-ACP/CoA => biotin (M00123)
* Biotin biosynthesis, BioI pathway, long-chain-acyl-ACP => pimeloyl-ACP => biotin (M00573)
* Biotin biosynthesis, BioW pathway, pimelate => pimeloyl-CoA => biotin (M00577)
* Siroheme biosynthesis, glutamyl-tRNA => siroheme (M00846)
* Lipoic acid biosynthesis, animals and bacteria, octanoyl-ACP => dihydrolipoyl-H => dihydrolipoyl-E2 (M00883)
* Molybdenum cofactor biosynthesis, GTP => molybdenum cofactor (M00880)
* Heme biosynthesis, bacteria, glutamyl-tRNA => coproporphyrin III => heme (M00926)
* Pyridoxal phosphate biosynthesis, R5P + glyceraldehyde-3P + glutamine => pyridoxal-P (M00916)
